One subsystem of AGORA2 Staphylococcus aureus subsp aureus C160, a genome-scale metabolic model of Staphylococcus aureus subsp aureus C160, version 2.01: 4 reactions and 4 genes.

reaction | equation | compartment | EC | gene rule | PMID
Adenine Phosphoribosyltransferase | Adenine + 5-Phospho-alpha-D-ribose 1-diphosphate -> AMP + Diphosphate | cytosol | 2.4.2.7, 2.4.2.8 | SFAG_RS15895 | -
Guanine Phosphoribosyltransferase | Guanine + 5-Phospho-alpha-D-ribose 1-diphosphate -> GMP + Diphosphate | cytosol | 2.4.2.22, 2.4.2.7, 2.4.2.8 | SFAG_RS10520 | -
Hypoxanthine Phosphoribosyltransferase (Hypoxanthine) | Hypoxanthine + 5-Phospho-alpha-D-ribose 1-diphosphate -> IMP + Diphosphate | cytosol | 2.4.2.8 | SFAG_RS10520 | -
uracil phosphoribosyltransferase | 5-Phospho-alpha-D-ribose 1-diphosphate + uracil -> Diphosphate + UMP | cytosol | 2.4.2.9 | SFAG_RS13685 and (SFAG_RS18665 or SFAG_RS13685) | -

Genes: SFAG_RS15895, SFAG_RS10520, SFAG_RS13685, SFAG_RS18665

Subsystem: Nucleotide salvage pathway